One subsystem of Lactobacillus plantarum strain RI-511 (Tjmoutinho/Lactobacillus), a genome-scale metabolic model of Lactiplantibacillus plantarum: 9 reactions and 12 genes.
The model file names no subsystems; reactions are grouped by the subsystem or pathway that their identifiers have in BiGG, VMH, KEGG or MetaCyc, so a group may be only a fragment of its pathway.

- ATP + Mevalonic acid <=> ADP + H+ + 5-phosphomevalonate in the cytosol. ATP:(R)-mevalonate 5-phosphotransferase (EC 2.7.1.36), encoded by 1590_._374_._peg_._2060 or (1590_._374_._peg_._270 or 1590_._374_._peg_._3266).
- ATP + H+ + 5-phosphomevalonate <=> ADP + 5-diphosphomevalonate in the cytosol. ATP:(R)-5-phosphomevalonate phosphotransferase (EC 2.7.4.2), encoded by 1590_._374_._peg_._2062.
- ATP + 5-diphosphomevalonate => ADP + Phosphate + CO2 + Isopentenyldiphosphate in the cytosol. ATP:(R)-5-diphosphomevalonate carboxy-lyase (adding ATP; isopentenyl-diphosphate-forming) (EC 4.1.1.33), encoded by 1590_._374_._peg_._2061.
- Isopentenyldiphosphate + Farnesyldiphosphate => PPi + H+ + Geranylgeranyl diphosphate in the cytosol. trans,trans-Farnesyl-diphosphate:isopentenyl-diphosphate farnesyltranstransferase (EC 2.5.1.29), encoded by (1590_._374_._peg_._2594 or 1590_._374_._peg_._3355) or 1590_._374_._peg_._2593.
- Isopentenyldiphosphate <=> DMAPP in the cytosol. Isopentenyl-diphosphate delta3-delta2-isomerase (EC 5.3.3.2), encoded by 1590_._374_._peg_._2063.
- Isopentenyldiphosphate + DMAPP => PPi + H+ + Geranyldiphosphate in the cytosol. Dimethylallyl-diphosphate:isopentenyl-diphosphate (EC 2.5.1.1), encoded by 1590_._374_._peg_._2176.
- Isopentenyldiphosphate + Geranyldiphosphate => PPi + H+ + Farnesyldiphosphate in the cytosol. Geranyl-diphosphate:isopentenyl-diphosphate geranyltrans-transferase (EC 2.5.1.10), encoded by 1590_._374_._peg_._2176 or 1590_._374_._peg_._2176.
- 8 Isopentenyldiphosphate + Farnesyldiphosphate <=> 8 PPi + 8 H+ + Bactoprenyl diphosphate in the cytosol. Undecaprenyl diphosphate synthase (EC 2.5.1.31), encoded by 1590_._374_._peg_._1142.
- 2 NAD + CoA + Mevalonic acid <=> 2 NADH + 2 H+ + HMG-CoA in the cytosol. (R)-Mevalonate:NAD+ oxidoreductase (CoA-acetylating) (EC 1.1.1.88), encoded by 1590_._374_._peg_._2814.

Genes: 1590_._374_._peg_._2594, 1590_._374_._peg_._3355, 1590_._374_._peg_._2593, 1590_._374_._peg_._2063, 1590_._374_._peg_._2061, 1590_._374_._peg_._2060, 1590_._374_._peg_._270, 1590_._374_._peg_._3266, 1590_._374_._peg_._2814, 1590_._374_._peg_._2176, 1590_._374_._peg_._2062, 1590_._374_._peg_._1142

Subsystem: Terpenoid backbone biosynthesis